# Cardiolipin Biosynthesis CL(14:1(11Z)/15:1(11Z)/16:0/27:1(11Z)) (SMP0008983, PW009841)

Organism: Saccharomyces cerevisiae
Category: Metabolite Pathway / Metabolic

## Summary
The biosynthesis of cardiolipin (CL) begins in the endoplasmic reticulum. Glycerone phosphate interacts with an NADPH resulting in the release of NADP and glycerol 3-phosphate. Glycerol 3-phosphate reacts with glycerol-3-phosphate O-acyltransferase resulting in the release of 1-acyl-sn-glycerol 3-phosphate (lysophosphatidic acid or LysoPA). The resulting compound reacts with an acyl-CoA via lysophosphatidate acyltransferase, resulting in the release of a phosphatidic acid (PA or 1,2-diacyl-sn-glycerol 3-phosphate). Phosphatidic acid is transported to the mitochondrial outer membrane. Once in, it gets transported into the mitochondrial inner membrane. The phosphatidic acid reacts with cytidine triphosphate through a phosphatidate cytidyltransferase resulting in the release of a CDP-diacylglycerol (CDP-DG). The resulting compound reacts with a glycerol 3-phosphate through a CDP-diacylglycerol-glycerol-3-phosphate 3-phosphatidyltransferase resulting in the release of cytidine monophosphate and phosphatidylglycerophosphate (PGP). PGP reacts with phosphatidylglycerophosphatase GEP4 resulting in the release of phosphatidylglycerol (PG). PG reacts with a CDP-DG through a cardiolipin synthase resulting in the release of CL and cytidine monophosphate. Cardiolipin remodelling begins with the removal of an acyl chain to form 1-monolysocardiolipin (1-MLCL) via the lipase Cld1p. This is followed by the enzyme Taz1p transferring an acyl chain from a phospholipid (e.g. phosphatidylcholine) to reform cardiolipin.

## Proteins
Glycerol-3-phosphate O-acyltransferase 2 (GPT2, P36148); Glycerol-3-phosphate O-acyltransferase 1 (SCT1, P32784); acyl-CoA:lyso-phospholipid acyltransferase (ALE1, Q08548); Probable 1-acyl-sn-glycerol-3-phosphate acyltransferase (SLC1, P33333); Lipase 4 (TGL4, P36165); Lysophosphatidic acid:oleoyl-CoA acyltransferase 1 (LOA1, Q06508); Lipase 5 (TGL5, Q12043); CDP-diacylglycerol--glycerol-3-phosphate 3-phosphatidyltransferase (PGS1, P25578); Phosphatidate cytidylyltransferase, mitochondrial (TAM41, P53230); Phosphatidylglycerophosphatase GEP4, mitochondrial (GEP4, P38812); Protein UPS1, mitochondrial (UPS1, Q05776); Mitochondrial distribution and morphology protein 34 (MDM34, P53083); Phosphatidate cytidylyltransferase (CDS1, P38221); Mitochondrial distribution and morphology protein 35 (MDM35, O60200); Maintenance of mitochondrial morphology protein 1 (MMM1, P41800); Mitochondrial distribution and morphology protein 10 (MDM10, P18409); Mitochondrial distribution and morphology protein 12 (MDM12, Q92328); Cardiolipin synthase (CMP-forming) (CRD1, Q07560); lipase Cldp1 (CENPK1137D_3078, N1P9W4); transacylase Taz1p (CENPK1137D_1833, N1NWI7)

## Metabolites
(2E)-Hexadecenoyl-CoA; 1-MLCL(0:0/16:0/16:0/16:0); 1-palmitoylglycerol 3-phosphate; 2-MLCL(16:0/16:0/16:0/0:0); CDP-DG(14:1(11Z)/15:1(11Z)); CDP-DG(16:0/27:1(11Z)); CL(14:1(11Z)/15:1(11Z)/16:0/27:1(11Z)); Coenzyme A; Cytidine monophosphate; Cytidine triphosphate; Glycerol 3-phosphate; Glycerone phosphate; Hydrogen Ion; NADP; NADPH; PA(14:1(11Z)/15:1(11Z)); PG(16:0/16:0); PGP(16:0/16:0); Palmityl-CoA; Phosphate; Pyrophosphate; Water

## Steps
1. Hydrogen Ion + Glycerone phosphate + NADPH => NADP + Glycerol 3-phosphate
2. (2E)-Hexadecenoyl-CoA + Glycerol 3-phosphate => Coenzyme A + 1-palmitoylglycerol 3-phosphate; catalyst: Glycerol-3-phosphate O-acyltransferase (GPT2, SCT1)
3. Palmityl-CoA + 1-palmitoylglycerol 3-phosphate => Coenzyme A + PA(14:1(11Z)/15:1(11Z)); catalyst: oleoyl-CoA: lysophosphatidate acyltransferase (LOA1, ALE1, TGL4, SLC1, TGL5)
4. Transport: PA(14:1(11Z)/15:1(11Z)) [Mitochondrial Outer Membrane] => PA(14:1(11Z)/15:1(11Z)) [Inner Membrane]; transporter: Ups1/Mdm35p heterodimer (UPS1, MDM35)
5. Transport: PA(14:1(11Z)/15:1(11Z)) [Endoplasmic Reticulum] => PA(14:1(11Z)/15:1(11Z)) [Mitochondrial Outer Membrane]; transporter: ERMES COMPLEX (MMM1, MDM12, MDM10, MDM34)
6. PA(14:1(11Z)/15:1(11Z)) + Cytidine triphosphate + Hydrogen Ion => CDP-DG(14:1(11Z)/15:1(11Z)) + Pyrophosphate; catalyst: Phosphatidate cytidylyltransferase (CDS1, TAM41); EC 2.7.7.41
7. CDP-DG(14:1(11Z)/15:1(11Z)) + Glycerol 3-phosphate => Cytidine monophosphate + PGP(16:0/16:0) + Hydrogen Ion; catalyst: CDP-diacylglycerol--glycerol-3-phosphate 3-phosphatidyltransferase (PGS1); EC 2.7.8.5
8. Water + PGP(16:0/16:0) => PG(16:0/16:0) + Phosphate; catalyst: Phosphatidylglycerophosphatase GEP4, mitochondrial (GEP4); EC 3.1.3.27
9. PG(16:0/16:0) + CDP-DG(16:0/27:1(11Z)) => Cytidine monophosphate + CL(14:1(11Z)/15:1(11Z)/16:0/27:1(11Z)) + Hydrogen Ion; catalyst: Cardiolipin synthase (CMP-forming) (CRD1); EC 2.7.8.41
10. CL(14:1(11Z)/15:1(11Z)/16:0/27:1(11Z)) => CL(14:1(11Z)/15:1(11Z)/16:0/27:1(11Z)) (the change is not specified)
11. CL(14:1(11Z)/15:1(11Z)/16:0/27:1(11Z)) => 1-MLCL(0:0/16:0/16:0/16:0); catalyst: lipase Cldp1 (CENPK1137D_3078)
12. 1-MLCL(0:0/16:0/16:0/16:0) => 2-MLCL(16:0/16:0/16:0/0:0)
13. 2-MLCL(16:0/16:0/16:0/0:0) => 2-MLCL(16:0/16:0/16:0/0:0) (the change is not specified)
14. 2-MLCL(16:0/16:0/16:0/0:0) => CL(14:1(11Z)/15:1(11Z)/16:0/27:1(11Z)); catalyst: transacylase Taz1p (CENPK1137D_1833)

## References
PMID 8196651, PMID 7961476, PMID 15210723, PMID 7476212, PMID 8789261, PMID 9169874, PMID 11544256, PMID 8196765, PMID 24374639, PMID 7608137, PMID 1332308, PMID 8972579, PMID 8203164